Pathway: Biosynthesis of cofactors - Actinidia eriantha (wild kiwifruit) (part 1 of 2)
KEGG pathway aew01240
Organism: Actinidia eriantha (wild kiwifruit) (Eukaryotes > Plants > Eudicots > Actinidiaceae)
Genes are placed on KEGG's reference pathway by orthology. The organism may not use every step.
Class: Pathway map

Heme biosynthesis, plants and bacteria, glutamate => heme (module M00121, complete in this genome):
1) L-Glutamate => L-Glutamyl-tRNA(Glu). tRNA(Glu) + L-Glutamate + ATP <=> L-Glutamyl-tRNA(Glu) + Diphosphate + AMP (R05578, EC 6.1.1.17). Catalysed by glutamyl-tRNA synthetase: 130750423, 130779977, 130785268, 130792264.
2) L-Glutamyl-tRNA(Glu) => (S)-4-Amino-5-oxopentanoate. L-Glutamyl-tRNA(Glu) + NADPH + H+ <=> (S)-4-Amino-5-oxopentanoate + tRNA(Glu) + NADP+ (R04109, EC 1.2.1.70). Catalysed by glutamyl-tRNA reductase: 130757830, 130788644.
3) (S)-4-Amino-5-oxopentanoate => 5-Aminolevulinate. 5-Aminolevulinate <=> (S)-4-Amino-5-oxopentanoate (R02272, EC 5.4.3.8). Catalysed by glutamate-1-semialdehyde 2,1-aminomutase: 130755730, 130761575, 130766876, 130774723.
4) 5-Aminolevulinate => Porphobilinogen. 2 5-Aminolevulinate <=> Porphobilinogen + 2 H2O (R00036, EC 4.2.1.24). Catalysed by porphobilinogen synthase: 130772847, 130786496.
5) Porphobilinogen => Hydroxymethylbilane. 4 Porphobilinogen + H2O <=> Hydroxymethylbilane + 4 Ammonia (R00084, EC 2.5.1.61). Catalysed by hydroxymethylbilane synthase: 130751211, 130771444.
6) Hydroxymethylbilane => Uroporphyrinogen III. Hydroxymethylbilane <=> Uroporphyrinogen III + H2O (R03165, EC 4.2.1.75). Catalysed by uroporphyrinogen-III synthase: 130759165.
7) Uroporphyrinogen III => Coproporphyrinogen III. Uroporphyrinogen III <=> Coproporphyrinogen III + 4 CO2 (R03197, EC 4.1.1.37). Catalysed by uroporphyrinogen decarboxylase: HEME1 (130752099), 130762713, 130789515, 130792335.
8) Coproporphyrinogen III => Protoporphyrinogen IX. Coproporphyrinogen III + Oxygen <=> Protoporphyrinogen IX + 2 CO2 + 2 H2O (R03220, EC 1.3.3.3). Catalysed by coproporphyrinogen III oxidase: 130793413.
9) Protoporphyrinogen IX => Protoporphyrin. Protoporphyrinogen IX + 3 Oxygen <=> Protoporphyrin + 3 Hydrogen peroxide (R03222, EC 1.3.3.4). Catalysed by protoporphyrinogen/coproporphyrinogen III oxidase: PPOX (130751717), 130769034, 130769634, 130776879.
10) Protoporphyrin => Heme. Protoporphyrin + Fe2+ <=> Heme + 2 H+ (R00310, EC 4.98.1.1). Catalysed by protoporphyrin/coproporphyrin ferrochelatase: 130756322, 130766318, 130769148.

Phylloquinone biosynthesis, chorismate (+ phytyl-PP) => phylloquinol (module M00932, complete in this genome):
1) Chorismate <=> Isochorismate (R01717, EC 5.4.4.2). Catalysed by menaquinone-specific isochorismate synthase: ICS2 (130762820); isochorismate synthase / 2-succinyl-5-enolpyruvyl-6-hydroxy-3-cyclohexene-1-carboxylate synthase / 2-succinyl-6-hydroxy-2,4-cyclohexadiene-1-carboxylate synthase / o-succinylbenzoate synthase: PHYLLO (130765786).
2) Isochorismate => 2-Succinyl-5-enolpyruvyl-6-hydroxy-3-cyclohexene-1-carboxylate. Isochorismate + 2-Oxoglutarate <=> 2-Succinyl-5-enolpyruvyl-6-hydroxy-3-cyclohexene-1-carboxylate + CO2 (R08165, EC 2.2.1.9). Catalysed by isochorismate synthase / 2-succinyl-5-enolpyruvyl-6-hydroxy-3-cyclohexene-1-carboxylate synthase / 2-succinyl-6-hydroxy-2,4-cyclohexadiene-1-carboxylate synthase / o-succinylbenzoate synthase: PHYLLO.
3) 2-Succinyl-5-enolpyruvyl-6-hydroxy-3-cyclohexene-1-carboxylate => (1R,6R)-6-Hydroxy-2-succinylcyclohexa-2,4-diene-1-carboxylate. 2-Succinyl-5-enolpyruvyl-6-hydroxy-3-cyclohexene-1-carboxylate <=> (1R,6R)-6-Hydroxy-2-succinylcyclohexa-2,4-diene-1-carboxylate + Pyruvate (R08166, EC 4.2.99.20). Catalysed by isochorismate synthase / 2-succinyl-5-enolpyruvyl-6-hydroxy-3-cyclohexene-1-carboxylate synthase / 2-succinyl-6-hydroxy-2,4-cyclohexadiene-1-carboxylate synthase / o-succinylbenzoate synthase: PHYLLO.
4) (1R,6R)-6-Hydroxy-2-succinylcyclohexa-2,4-diene-1-carboxylate => 2-Succinylbenzoate. 2-Succinylbenzoate + H2O <=> (1R,6R)-6-Hydroxy-2-succinylcyclohexa-2,4-diene-1-carboxylate (R04031, EC 4.2.1.113). Catalysed by isochorismate synthase / 2-succinyl-5-enolpyruvyl-6-hydroxy-3-cyclohexene-1-carboxylate synthase / 2-succinyl-6-hydroxy-2,4-cyclohexadiene-1-carboxylate synthase / o-succinylbenzoate synthase: PHYLLO.
5) 2-Succinylbenzoate => 2-Succinylbenzoyl-CoA. ATP + 2-Succinylbenzoate + CoA <=> AMP + Diphosphate + 2-Succinylbenzoyl-CoA (R04030, EC 6.2.1.26). Catalysed by o-succinylbenzoate---CoA ligase: AAE14 (130755525).
6) 2-Succinylbenzoyl-CoA => 1,4-Dihydroxy-2-naphthoyl-CoA. 2-Succinylbenzoyl-CoA <=> 1,4-Dihydroxy-2-naphthoyl-CoA + H2O (R07263, EC 4.1.3.36). Catalysed by naphthoate synthase: 130779375.
7) 1,4-Dihydroxy-2-naphthoyl-CoA => 1,4-Dihydroxy-2-naphthoate. 1,4-Dihydroxy-2-naphthoyl-CoA + H2O <=> 1,4-Dihydroxy-2-naphthoate + CoA (R07262, EC 3.1.2.28). Catalysed by 1,4-dihydroxy-2-naphthoyl-CoA hydrolase: DHNAT1 (130760545), 130764501.
8) 1,4-Dihydroxy-2-naphthoate => 2-Carboxy-1,4-naphthoquinone. Reaction R12254. No gene is listed for this step.
9) 2-Carboxy-1,4-naphthoquinone + Phytyl diphosphate => 2-Phytyl-1,4-naphthoquinone. Phytyl diphosphate + 2-Carboxy-1,4-naphthoquinone <=> 2-Phytyl-1,4-naphthoquinone + Diphosphate + CO2 (R12255, EC 2.5.1.130). Catalysed by 2-carboxy-1,4-naphthoquinone phytyltransferase: 130755940, ABC4 (130774388).
10) 2-Phytyl-1,4-naphthoquinone => Demethylphylloquinol. 2-Phytyl-1,4-naphthoquinone + NADPH + H+ <=> Demethylphylloquinol + NADP+ (R11061, EC 1.6.5.12). Catalysed by demethylphylloquinone reductase: NDC1 (130785265).
11) Demethylphylloquinol => Phylloquinol. Demethylphylloquinol + S-Adenosyl-L-methionine <=> Phylloquinol + S-Adenosyl-L-homocysteine (R04994, EC 2.1.1.329). Catalysed by demethylphylloquinol methyltransferase: 130771267, 130792338.

Riboflavin biosynthesis, plants and bacteria, GTP => riboflavin/FMN/FAD (module M00125, complete in this genome):
1) GTP => 2,5-Diamino-6-(5-phospho-D-ribosylamino)pyrimidin-4(3H)-one. GTP + 4 H2O <=> Formate + 2,5-Diamino-6-(5-phospho-D-ribosylamino)pyrimidin-4(3H)-one + 2 Orthophosphate (R00425, EC 3.5.4.25). Catalysed by 3,4-dihydroxy 2-butanone 4-phosphate synthase / GTP cyclohydrolase II: RIBA3 (130761860), 130774352, 130777625, 130778204, 130780776, 130781577.
2) 2,5-Diamino-6-(5-phospho-D-ribosylamino)pyrimidin-4(3H)-one => 5-Amino-6-(5'-phosphoribosylamino)uracil. 2,5-Diamino-6-(5-phospho-D-ribosylamino)pyrimidin-4(3H)-one + H2O <=> 5-Amino-6-(5'-phosphoribosylamino)uracil + Ammonia (R03459, EC 3.5.4.26). Catalysed by diaminohydroxyphosphoribosylaminopyrimidine deaminase / 5-amino-6-(5-phosphoribosylamino)uracil reductase: PHS1 (130764483), 130783832.
3) 5-Amino-6-(5'-phosphoribosylamino)uracil => 5-Amino-6-(5'-phospho-D-ribitylamino)uracil. 5-Amino-6-(5'-phospho-D-ribitylamino)uracil + NADP+ <=> 5-Amino-6-(5'-phosphoribosylamino)uracil + NADPH + H+ (R03458, EC 1.1.1.193). Catalysed by diaminohydroxyphosphoribosylaminopyrimidine deaminase / 5-amino-6-(5-phosphoribosylamino)uracil reductase: PHS1, 130783832.
4) 5-Amino-6-(5'-phospho-D-ribitylamino)uracil => 5-Amino-6-(1-D-ribitylamino)uracil. 5-Amino-6-(5'-phospho-D-ribitylamino)uracil + H2O <=> 5-Amino-6-(1-D-ribitylamino)uracil + Orthophosphate (R07280, EC 3.1.3.104). Catalysed by FMN hydrolase / 5-amino-6-(5-phospho-D-ribitylamino)uracil phosphatase: FHY1 (130759763); 5-amino-6-(5-phospho-D-ribitylamino)uracil phosphatase: 130752415, 130792707.
5) New starting compound: D-Ribulose 5-phosphate => L-3,4-Dihydroxybutan-2-one 4-phosphate. D-Ribulose 5-phosphate <=> L-3,4-Dihydroxybutan-2-one 4-phosphate + Formate (R07281, EC 4.1.99.12). Catalysed by 3,4-dihydroxy 2-butanone 4-phosphate synthase / GTP cyclohydrolase II: RIBA3, 130774352, 130777625, 130778204, 130780776, 130781577.
6) 5-Amino-6-(1-D-ribitylamino)uracil + L-3,4-Dihydroxybutan-2-one 4-phosphate => 6,7-Dimethyl-8-(D-ribityl)lumazine. 5-Amino-6-(1-D-ribitylamino)uracil + L-3,4-Dihydroxybutan-2-one 4-phosphate <=> 6,7-Dimethyl-8-(D-ribityl)lumazine + 2 H2O + Orthophosphate (R04457, EC 2.5.1.78). Catalysed by 6,7-dimethyl-8-ribityllumazine synthase: COS1 (130777261).
7) 6,7-Dimethyl-8-(D-ribityl)lumazine => Riboflavin. 2 6,7-Dimethyl-8-(D-ribityl)lumazine <=> Riboflavin + 5-Amino-6-(1-D-ribitylamino)uracil (R00066, EC 2.5.1.9). Catalysed by riboflavin synthase: 130752143, 130774315, 130790259.
8) Riboflavin => FMN. ATP + Riboflavin <=> ADP + FMN (R00549, EC 2.7.1.26). Catalysed by riboflavin kinase / FMN hydrolase: 130751789, 130784036, 130789439, FMN/FHY (130795056).
9) FMN => FAD. ATP + FMN <=> Diphosphate + FAD (R00161, EC 2.7.7.2). Catalysed by FAD synthetase: 130765198, 130766248.

Ascorbate biosynthesis, plants, fructose-6P => ascorbate (module M00114, complete in this genome):
1) D-Fructose 6-phosphate => D-Mannose 6-phosphate. D-Mannose 6-phosphate <=> D-Fructose 6-phosphate (R00772, EC 5.3.1.8). Catalysed by mannose-6-phosphate isomerase: 130752552, 130769139, 130773986.
2) D-Mannose 6-phosphate <=> D-Mannose 1-phosphate (R01818, EC 5.4.2.8). Catalysed by phosphomannomutase: PMM (130782376), 130782517.
3) D-Mannose 1-phosphate => GDP-mannose. GTP + D-Mannose 1-phosphate <=> Diphosphate + GDP-mannose (R00885, EC 2.7.7.13). Catalysed by mannose-1-phosphate guanylyltransferase: 130754582, 130762955, 130763260, 130763749, 130769313, 130776974, 130793371.
4) GDP-mannose <=> GDP-L-galactose (R00889, EC 5.1.3.18). Catalysed by GDP-D-mannose 3', 5'-epimerase: 130763643, 130775020.
5) GDP-L-galactose => beta-L-Galactose 1-phosphate. GDP-L-galactose + D-Mannose 1-phosphate <=> beta-L-Galactose 1-phosphate + GDP-mannose (R07678, EC 2.7.7.69). Catalysed by GDP-L-galactose phosphorylase: 130751975, 130769194, 130772389.
6) beta-L-Galactose 1-phosphate => L-Galactose. beta-L-Galactose 1-phosphate + H2O <=> L-Galactose + Orthophosphate (R07674, EC 3.1.3.93). Catalysed by inositol-phosphate phosphatase / L-galactose 1-phosphate phosphatase: 130752343, 130759734.
7) L-Galactose => L-Galactono-1,4-lactone. L-Galactose + NAD+ <=> L-Galactono-1,4-lactone + NADH + H+ (R07675, EC 1.1.1.316). Catalysed by L-galactose dehydrogenase: 130755705.
8) L-Galactono-1,4-lactone => Ascorbate. L-Galactono-1,4-lactone + 2 Ferricytochrome c <=> Ascorbate + 2 Ferrocytochrome c + 2 H+ (R00640, EC 1.3.2.3). Catalysed by L-galactono-1,4-lactone dehydrogenase: GLDH (130757673).

Tetrahydrofolate biosynthesis, GTP => THF (module M00126, complete in this genome):
1) GTP => Formamidopyrimidine nucleoside triphosphate. GTP + H2O <=> Formamidopyrimidine nucleoside triphosphate (R00428, EC 3.5.4.16). Catalysed by GTP cyclohydrolase IA: 130762274, 130770844, 130792243, 130795855.
2) Formamidopyrimidine nucleoside triphosphate => 2,5-Diaminopyrimidine nucleoside triphosphate. Formamidopyrimidine nucleoside triphosphate + H2O <=> 2,5-Diaminopyrimidine nucleoside triphosphate + Formate (R05046, EC 3.5.4.16). Catalysed by GTP cyclohydrolase IA: 130762274, 130770844, 130792243, 130795855.
3) 2,5-Diaminopyrimidine nucleoside triphosphate <=> 2,5-Diamino-6-(5'-triphosphoryl-3',4'-trihydroxy-2'-oxopentyl)-amino-4-oxopyrimidine (R05048, EC 3.5.4.16). Catalysed by GTP cyclohydrolase IA: 130762274, 130770844, 130792243, 130795855.
4) 2,5-Diamino-6-(5'-triphosphoryl-3',4'-trihydroxy-2'-oxopentyl)-amino-4-oxopyrimidine => 7,8-Dihydroneopterin 3'-triphosphate. 7,8-Dihydroneopterin 3'-triphosphate + H2O <=> 2,5-Diamino-6-(5'-triphosphoryl-3',4'-trihydroxy-2'-oxopentyl)-amino-4-oxopyrimidine (R04639, EC 3.5.4.16). Catalysed by GTP cyclohydrolase IA: 130762274, 130770844, 130792243, 130795855.
5) 7,8-Dihydroneopterin 3'-triphosphate => Dihydroneopterin phosphate. Reaction R04638. No gene is listed for this step.
6) Dihydroneopterin phosphate => 7,8-Dihydroneopterin. Reaction R04621. No gene is listed for this step.
* Alternative to steps 5-6: 7,8-Dihydroneopterin 3'-triphosphate => 7,8-Dihydroneopterin. 7,8-Dihydroneopterin 3'-triphosphate + 3 H2O <=> 7,8-Dihydroneopterin + 3 Orthophosphate (R04620, EC 3.1.3.1). Catalysed by alkaline phosphatase D: 130786932.
7) 7,8-Dihydroneopterin => 6-(Hydroxymethyl)-7,8-dihydropterin. 7,8-Dihydroneopterin <=> Glycolaldehyde + 6-(Hydroxymethyl)-7,8-dihydropterin (R03504, EC 4.1.2.25). Catalysed by 7,8-dihydroneopterin aldolase/epimerase/oxygenase: 130756225, 130795037.
8) 6-(Hydroxymethyl)-7,8-dihydropterin => 6-Hydroxymethyl-7,8-dihydropterin diphosphate. ATP + 6-(Hydroxymethyl)-7,8-dihydropterin <=> AMP + 6-Hydroxymethyl-7,8-dihydropterin diphosphate (R03503, EC 2.7.6.3). Catalysed by 2-amino-4-hydroxy-6-hydroxymethyldihydropteridine diphosphokinase / dihydropteroate synthase: 130778929, 130779906.
9) From the product of step 7: 6-(Hydroxymethyl)-7,8-dihydropterin => Dihydropteroate. 6-(Hydroxymethyl)-7,8-dihydropterin + 4-Aminobenzoate <=> Dihydropteroate + H2O (R03066, EC 2.5.1.15). Catalysed by 2-amino-4-hydroxy-6-hydroxymethyldihydropteridine diphosphokinase / dihydropteroate synthase: 130778929, 130779906.
10) From the product of step 8: 6-Hydroxymethyl-7,8-dihydropterin diphosphate => Dihydropteroate. 6-Hydroxymethyl-7,8-dihydropterin diphosphate + 4-Aminobenzoate <=> Diphosphate + Dihydropteroate (R03067, EC 2.5.1.15). Catalysed by 2-amino-4-hydroxy-6-hydroxymethyldihydropteridine diphosphokinase / dihydropteroate synthase: 130778929, 130779906.
11) Dihydropteroate => Dihydrofolate. ATP + Dihydropteroate + L-Glutamate <=> ADP + Orthophosphate + Dihydrofolate (R02237, EC 6.3.2.12, 6.3.2.17). Catalysed by folylpolyglutamate synthase: DFB (130764470), DFC (130773339); dihydrofolate synthase: GLA1 (130761597).
12) Dihydrofolate <=> Tetrahydrofolate. Tetrahydrofolate + NAD+ <=> Dihydrofolate + NADH + H+ (R00936, EC 1.5.1.3). Catalysed by dihydrofolate reductase / thymidylate synthase: 130779880, 130786646, 130786973. Alternatively: Tetrahydrofolate + NADP+ <=> Dihydrofolate + NADPH + H+ (R00939, EC 1.5.1.3). Catalysed by dihydrofolate reductase / thymidylate synthase: 130779880, 130786646, 130786973.

Tocopherol/tocotorienol biosynthesis, homogentisate + phytyl/geranylgeranyl-PP => tocopherol/tocotorienol (module M00112, complete in this genome):
1) Phytyl diphosphate + Homogentisate => 2-Methyl-6-phytylquinol. Phytyl diphosphate + Homogentisate <=> 2-Methyl-6-phytylquinol + Diphosphate + CO2 (R07500, EC 2.5.1.115). Catalysed by homogentisate phytyltransferase / homogentisate geranylgeranyltransferase: 130782576, 130785294, 130793522.
2) 2-Methyl-6-phytylquinol => 2,3-Dimethyl-5-phytylquinol. 2-Methyl-6-phytylquinol + S-Adenosyl-L-methionine <=> 2,3-Dimethyl-5-phytylquinol + S-Adenosyl-L-homocysteine (R07501, EC 2.1.1.295). Catalysed by MPBQ/MSBQ methyltransferase: APG1 (130750913).
3) 2,3-Dimethyl-5-phytylquinol <=> gamma-Tocopherol (R07502, EC 5.5.1.24). Catalysed by tocopherol cyclase: VTE1 (130757223).
4) gamma-Tocopherol => alpha-Tocopherol. S-Adenosyl-L-methionine + gamma-Tocopherol <=> S-Adenosyl-L-homocysteine + alpha-Tocopherol (R07236, EC 2.1.1.95). Catalysed by tocopherol O-methyltransferase: 130767209, 130789869.
5) From the product of step 1: 2-Methyl-6-phytylquinol <=> delta-Tocopherol (R07503, EC 5.5.1.24). Catalysed by tocopherol cyclase: VTE1.
6) delta-Tocopherol => beta-Tocopherol. delta-Tocopherol + S-Adenosyl-L-methionine <=> beta-Tocopherol + S-Adenosyl-L-homocysteine (R07504, EC 2.1.1.95). Catalysed by tocopherol O-methyltransferase: 130767209, 130789869.
7) From the substrate of step 1: Geranylgeranyl diphosphate + Homogentisate => 6-Geranylgeranyl-2-methylbenzene-1,4-diol. Geranylgeranyl diphosphate + Homogentisate <=> Diphosphate + 6-Geranylgeranyl-2-methylbenzene-1,4-diol + CO2 (R10708, EC 2.5.1.116). Catalysed by homogentisate phytyltransferase / homogentisate geranylgeranyltransferase: 130782576, 130785294, 130793522.
8) 6-Geranylgeranyl-2-methylbenzene-1,4-diol => 6-Geranylgeranyl-2,3-dimethylbenzene-1,4-diol. S-Adenosyl-L-methionine + 6-Geranylgeranyl-2-methylbenzene-1,4-diol <=> S-Adenosyl-L-homocysteine + 6-Geranylgeranyl-2,3-dimethylbenzene-1,4-diol (R10710, EC 2.1.1.295). Catalysed by MPBQ/MSBQ methyltransferase: APG1.
9) 6-Geranylgeranyl-2,3-dimethylbenzene-1,4-diol => gamma-Tocotrienol. gamma-Tocotrienol <=> 6-Geranylgeranyl-2,3-dimethylbenzene-1,4-diol (R10624, EC 5.5.1.24). Catalysed by tocopherol cyclase: VTE1.
10) gamma-Tocotrienol => alpha-Tocotrienol. S-Adenosyl-L-methionine + gamma-Tocotrienol <=> S-Adenosyl-L-homocysteine + alpha-Tocotrienol (R10491, EC 2.1.1.95). Catalysed by tocopherol O-methyltransferase: 130767209, 130789869.
11) From the product of step 7: 6-Geranylgeranyl-2-methylbenzene-1,4-diol => delta-Tocotrienol. delta-Tocotrienol <=> 6-Geranylgeranyl-2-methylbenzene-1,4-diol (R10623, EC 5.5.1.24). Catalysed by tocopherol cyclase: VTE1.
12) delta-Tocotrienol => beta-Tocotrienol. S-Adenosyl-L-methionine + delta-Tocotrienol <=> S-Adenosyl-L-homocysteine + beta-Tocotrienol (R10492, EC 2.1.1.95). Catalysed by tocopherol O-methyltransferase: 130767209, 130789869.

Thiamine biosynthesis, plants, AIR (+ NAD+) => TMP/thiamine/TPP (module M00897, complete in this genome):
1) Glycine + NAD+ => ADP-5-ethyl-4-methylthiazole-2-carboxylate. NAD+ + Glycine + [Protein]-L-cysteine <=> ADP-5-ethyl-4-methylthiazole-2-carboxylate + Nicotinamide + [Protein]-dehydroalanine + 3 H2O (R10685, EC 2.4.2.60). Catalysed by cysteine-dependent adenosine diphosphate thiazole synthase: 130751513, 130751909, 130754280, 130789884.
2) ADP-5-ethyl-4-methylthiazole-2-carboxylate => 2-(2-Carboxy-4-methylthiazol-5-yl)ethyl phosphate. Reaction R10711. No gene is listed for this step.
3) New starting compound: Aminoimidazole ribotide => 4-Amino-2-methyl-5-(phosphooxymethyl)pyrimidine. Aminoimidazole ribotide + S-Adenosyl-L-methionine <=> 4-Amino-2-methyl-5-(phosphooxymethyl)pyrimidine + 5'-Deoxyadenosine + L-Methionine + Formate + CO (R03472, EC 4.1.99.17). Catalysed by phosphomethylpyrimidine synthase: 130770781.
4) 4-Amino-2-methyl-5-(phosphooxymethyl)pyrimidine => 4-Amino-5-hydroxymethyl-2-methylpyrimidine diphosphate. ATP + 4-Amino-2-methyl-5-(phosphooxymethyl)pyrimidine <=> ADP + 4-Amino-5-hydroxymethyl-2-methylpyrimidine diphosphate (R04509, EC 2.7.4.7). Catalysed by hydroxymethylpyrimidine kinase / phosphomethylpyrimidine kinase / thiamine-phosphate diphosphorylase: TH1 (130754199).
5) 4-Amino-5-hydroxymethyl-2-methylpyrimidine diphosphate + 2-(2-Carboxy-4-methylthiazol-5-yl)ethyl phosphate => Thiamin monophosphate. 4-Amino-5-hydroxymethyl-2-methylpyrimidine diphosphate + 2-(2-Carboxy-4-methylthiazol-5-yl)ethyl phosphate <=> Thiamin monophosphate + Diphosphate + CO2 (R10712, EC 2.5.1.3). Catalysed by hydroxymethylpyrimidine kinase / phosphomethylpyrimidine kinase / thiamine-phosphate diphosphorylase: TH1.
6) Thiamin monophosphate => Thiamine. Thiamin monophosphate + H2O <=> Thiamine + Orthophosphate (R02135, EC 3.1.3.100). Catalysed by thiamine phosphate phosphatase / amino-HMP aminohydrolase: 130764098, 130767474, 130769754, 130771012.
7) Thiamine => Thiamin diphosphate. ATP + Thiamine <=> AMP + Thiamin diphosphate (R00619, EC 2.7.6.2). Catalysed by thiamine pyrophosphokinase: 130752091, 130770272.

Pyrimidine ribonucleotide biosynthesis, UMP => UDP/UTP,CDP/CTP (module M00052, complete in this genome):
1) UMP <=> UDP. ATP + UMP <=> ADP + UDP (R00158, EC 2.7.4.14, 2.7.4.22). Catalysed by uridylate kinase: 130778288, 130781815; UMP-CMP kinase: 130763654, 130783692, 130791814, 130793980, 130794048, 130795564.
2) UDP <=> UTP. ATP + UDP <=> ADP + UTP (R00156, EC 2.7.4.6). Catalysed by nucleoside-diphosphate kinase: 130754897, 130755916, 130761565, 130774539, 130774720, 130781560, 130793049, 130793057.
3) UTP => CTP. ATP + UTP + Ammonia <=> ADP + Orthophosphate + CTP (R00571, EC 6.3.4.2). Catalysed by CTP synthase: 130752057, 130755522, 130770716. Alternatively: ATP + UTP + L-Glutamine + H2O <=> ADP + Orthophosphate + CTP + L-Glutamate (R00573, EC 6.3.4.2). Catalysed by CTP synthase: 130752057, 130755522, 130770716.
4) CTP <=> CDP. ATP + CDP <=> ADP + CTP (R00570, EC 2.7.4.6). Catalysed by nucleoside-diphosphate kinase: 130754897, 130755916, 130761565, 130774539, 130774720, 130781560, 130793049, 130793057.

NAD biosynthesis, aspartate => quinolinate => NAD (module M00115, complete in this genome):
1) L-Aspartate => Iminoaspartate. L-Aspartate + Oxygen <=> Iminoaspartate + Hydrogen peroxide (R00481, EC 1.4.3.16). Catalysed by L-aspartate oxidase: 130768350, 130776953.
2) Iminoaspartate => Quinolinate. Quinolinate + 2 H2O + Orthophosphate <=> Iminoaspartate + Glycerone phosphate (R04292, EC 2.5.1.72). Catalysed by quinolinate synthase: 130755838, 130773259.
3) Quinolinate => Nicotinate D-ribonucleotide. Nicotinate D-ribonucleotide + Diphosphate + CO2 <=> Quinolinate + 5-Phospho-alpha-D-ribose 1-diphosphate (R03348, EC 2.4.2.19). Catalysed by nicotinate-nucleotide pyrophosphorylase (carboxylating): 130750203, 130750205.
4) Nicotinate D-ribonucleotide => Deamino-NAD+. ATP + Nicotinate D-ribonucleotide <=> Diphosphate + Deamino-NAD+ (R03005, EC 2.7.7.1, 2.7.7.18). Catalysed by nicotinamide mononucleotide adenylyltransferase: 130752004, 130772448.
5) Deamino-NAD+ => NAD+. ATP + Deamino-NAD+ + L-Glutamine + H2O <=> AMP + Diphosphate + NAD+ + L-Glutamate (R00257, EC 6.3.5.1). Catalysed by NAD+ synthase (glutamine-hydrolysing): 130774880, 130786822.

Coenzyme A biosynthesis, pantothenate => CoA (module M00120, complete in this genome):
1) Pantothenate => D-4'-Phosphopantothenate. ATP + Pantothenate <=> ADP + D-4'-Phosphopantothenate (R03018, EC 2.7.1.33). Catalysed by type II pantothenate kinase: 130772296.
2) D-4'-Phosphopantothenate => (R)-4'-Phosphopantothenoyl-L-cysteine. ATP + D-4'-Phosphopantothenate + L-Cysteine <=> AMP + Diphosphate + (R)-4'-Phosphopantothenoyl-L-cysteine (R04230, EC 6.3.2.51). Catalysed by phosphopantothenate---cysteine ligase (ATP): 130787641.
3) (R)-4'-Phosphopantothenoyl-L-cysteine => Pantetheine 4'-phosphate. (R)-4'-Phosphopantothenoyl-L-cysteine <=> Pantetheine 4'-phosphate + CO2 (R03269, EC 4.1.1.36). Catalysed by phosphopantothenoylcysteine decarboxylase: 130754431, 130761765, 130774726.
4) Pantetheine 4'-phosphate => Dephospho-CoA. ATP + Pantetheine 4'-phosphate <=> Diphosphate + Dephospho-CoA (R03035, EC 2.7.7.3). Catalysed by pantetheine-phosphate adenylyltransferase: COAD (130783453).
5) Dephospho-CoA => CoA. ATP + Dephospho-CoA <=> ADP + CoA (R00130, EC 2.7.1.24). Catalysed by dephospho-CoA kinase: 130751855, 130770802.

Biotin biosynthesis, pimeloyl-ACP/CoA => biotin (module M00123, complete in this genome):
1) Pimeloyl-[acyl-carrier protein] => 8-Amino-7-oxononanoate. Pimeloyl-[acyl-carrier protein] + L-Alanine <=> 8-Amino-7-oxononanoate + Acyl-carrier protein + CO2 (R10124, EC 2.3.1.47). Catalysed by 8-amino-7-oxononanoate synthase: BIOF (130769208).
2) New starting compound: Pimeloyl-CoA => 8-Amino-7-oxononanoate. Pimeloyl-CoA + L-Alanine <=> 8-Amino-7-oxononanoate + CoA + CO2 (R03210, EC 2.3.1.47). Catalysed by 8-amino-7-oxononanoate synthase: BIOF.
3) 8-Amino-7-oxononanoate => 7,8-Diaminononanoate. S-Adenosyl-L-methionine + 8-Amino-7-oxononanoate <=> S-Adenosyl-4-methylthio-2-oxobutanoate + 7,8-Diaminononanoate (R03231, EC 2.6.1.62). Catalysed by bifunctional dethiobiotin synthetase / spermidine---8-amino-7-oxononanoate transaminase: BIO1 (130753208).
4) 7,8-Diaminononanoate => Dethiobiotin. ATP + 7,8-Diaminononanoate + CO2 <=> ADP + Orthophosphate + Dethiobiotin (R03182, EC 6.3.3.3). Catalysed by bifunctional dethiobiotin synthetase / spermidine---8-amino-7-oxononanoate transaminase: BIO1.
5) Dethiobiotin => Biotin. Dethiobiotin + Sulfur donor + 2 S-Adenosyl-L-methionine + 2 e- + 2 H+ <=> Biotin + 2 L-Methionine + 2 5'-Deoxyadenosine (R01078, EC 2.8.1.6). Catalysed by biotin synthase: BIO2 (130783999).

Molybdenum cofactor biosynthesis, GTP => molybdenum cofactor (module M00880, complete in this genome):
1) GTP => (8S)-3',8-Cyclo-7,8-dihydroguanosine 5'-triphosphate. GTP + S-Adenosyl-L-methionine + Reduced acceptor <=> (8S)-3',8-Cyclo-7,8-dihydroguanosine 5'-triphosphate + 5'-Deoxyadenosine + L-Methionine + Acceptor (R09394, EC 4.1.99.22). Catalysed by GTP 3',8-cyclase: 130774503, 130780988, 130793421.
2) (8S)-3',8-Cyclo-7,8-dihydroguanosine 5'-triphosphate => Precursor Z. (8S)-3',8-Cyclo-7,8-dihydroguanosine 5'-triphosphate + H2O <=> Precursor Z + Diphosphate (R11372, EC 4.6.1.17). Catalysed by cyclic pyranopterin monophosphate synthase: CNX3 (130753905), 130784012.
3) Precursor Z => Molybdopterin. Precursor Z + 2 Thiocarboxy-[sulfur-carrier protein] <=> Molybdopterin + 2 Sulfur-carrier protein (R09395, EC 2.8.1.12). Catalysed by molybdopterin synthase catalytic subunit: 130757269.
4) Molybdopterin => Adenylated molybdopterin. ATP + Molybdopterin <=> Diphosphate + Adenylated molybdopterin (R09726, EC 2.7.7.75). Catalysed by gephyrin: B73 (130762157).
5) Adenylated molybdopterin => Molybdoenzyme molybdenum cofactor. Adenylated molybdopterin + Molybdate <=> Molybdoenzyme molybdenum cofactor + AMP + H2O (R09735, EC 2.10.1.1). Catalysed by gephyrin: B73.

Adenine ribonucleotide biosynthesis, IMP => ADP,ATP (module M00049, complete in this genome):
1) IMP => N6-(1,2-Dicarboxyethyl)-AMP. GTP + IMP + L-Aspartate <=> GDP + Orthophosphate + N6-(1,2-Dicarboxyethyl)-AMP (R01135, EC 6.3.4.4). Catalysed by adenylosuccinate synthase: ADSS (130760735).
2) N6-(1,2-Dicarboxyethyl)-AMP => AMP. N6-(1,2-Dicarboxyethyl)-AMP <=> Fumarate + AMP (R01083, EC 4.3.2.2). Catalysed by adenylosuccinate lyase: 130792916, 130793152.
3) AMP => ADP. ATP + AMP <=> 2 ADP (R00127, EC 2.7.4.3). Catalysed by adenylate kinase: ADK (130751816), 130755630, 130755632, 130762173, 130763122, 130763673, 130769111, 130773137, 130777688, 130779248, 130780112, 130780958, AMK2 (130786617), 130788832, 130793865, 130796514; adenylate kinase: AAK6 (130762106).
